Transport, Outer Membrane Porin in an organism or community that the file does not name
Subsystem of NT5045 (franciscozorrilla/melanie_screen_GEMs), a genome-scale metabolic model of an organism or community that the file does not name. It holds 81 reactions and 1 gene.
The model file names no subsystems; reactions are grouped by the subsystem or pathway that their identifiers have in BiGG, VMH, KEGG or MetaCyc, so a group may be only a fragment of its pathway.

reaction | equation | compartment | EC | gene rule | PMID
Meso-2,6-Diaminoheptanedioate transport via diffusion (extracellular to periplasm) | Meso-2,6-Diaminoheptanedioate [extracellular space] <-> Meso-2,6-Diaminoheptanedioate [periplasm] | several | - | - | -
LalaDgluMdap (tripeptide) transport via diffusion (extracellular to periplasm) | L-alanine-D-glutamate-meso-2,6-diaminoheptanedioate [extracellular space] <-> L-alanine-D-glutamate-meso-2,6-diaminoheptanedioate [periplasm] | several | - | - | -
LalaDgluMdapDala (pentapeptide) transport via diffusion (extracellular to periplasm) | L-alanine-D-glutamate-meso-2,6-diaminoheptanedioate-D-alanine [extracellular space] <-> L-alanine-D-glutamate-meso-2,6-diaminoheptanedioate-D-alanine [periplasm] | several | - | - | -
N-acetyl-D-glucosamine 1-phosphate transport via diffusion (extracellular to periplasm) | N-Acetyl-D-glucosamine 1-phosphate [extracellular space] <-> N-Acetyl-D-glucosamine 1-phosphate [periplasm] | several | - | - | -
N-Acetyl-D-glucosamine transport via diffusion (extracellular to periplasm) | N-Acetyl-D-glucosamine [extracellular space] <-> N-Acetyl-D-glucosamine [periplasm] | several | - | - | -
O-Acetyl-L-serine transport via diffusion (extracellular to periplasm) | O-Acetyl-L-serine [extracellular space] <-> O-Acetyl-L-serine [periplasm] | several | - | - | -
Adenine transport via diffusion (extracellular to periplasm) | Adenine [extracellular space] <-> Adenine [periplasm] | several | - | - | -
Agmatine transport via diffusion (extracellular to periplasm) | Agmatine [extracellular space] <-> Agmatine [periplasm] | several | - | - | -
D-alanyl-D-alanine (DalaDala) transport via diffusion (extracellular to periplasm) | D-Alanyl-D-alanine [extracellular space] <-> D-Alanyl-D-alanine [periplasm] | several | - | - | -
L-alanine transport via diffusion (extracellular to periplasm) | L-Alanine [extracellular space] <-> L-Alanine [periplasm] | several | - | - | -
Allantoin transport via diffusion (extracellular to periplasm) | Allantoin [extracellular space] <-> Allantoin [periplasm] | several | - | - | -
GlcNAc-anhMurNAc transport via diffusion (extracellular to periplasm) | N-Acetyl-D-glucosamine(anhydrous)N-Acetylmuramic acid [extracellular space] <-> N-Acetyl-D-glucosamine(anhydrous)N-Acetylmuramic acid [periplasm] | several | - | - | -
L-arabinose transport via diffusion (extracellular to periplasm) | L-Arabinose [extracellular space] <-> L-Arabinose [periplasm] | several | - | - | -
L-arginine transport via diffusion (extracellular to periplasm) | L-Arginine [extracellular space] <-> L-Arginine [periplasm] | several | - | - | -
Cadmium (Cd+2) transport via diffusion (extracellular to periplasm) | Cadmium [extracellular space] <-> Cadmium [periplasm] | several | - | - | -
L-Cysteinylglycine transport via diffusion (extracellular to periplasm) | Cys-Gly [extracellular space] <-> Cys-Gly [periplasm] | several | - | - | -
Cellobiose transport transport via diffusion extracellular to periplasm | Cellobiose [extracellular space] <-> Cellobiose [periplasm] | several | - | NZ_NNSR01000069_1_94 | -
Cellobiose transport via permease | Cellobiose [periplasm] -> Cellobiose [cytosol] | several | - | - | -
Chloride (Cl-1) transport via diffusion (extracellular to periplasm) | Chloride [extracellular space] <-> Chloride [periplasm] | several | - | - | -
Cobalt (Co+2) transport via diffusion (extracellular to periplasm) | Co2+ [extracellular space] <-> Co2+ [periplasm] | several | - | - | -
L-carnitine transport via diffusion (extracellular to periplasm) | L-Carnitine [extracellular space] <-> L-Carnitine [periplasm] | several | - | - | -
Copper (Cu+2) transport via diffusion (extracellular to periplasm) | Cu2+ [extracellular space] <-> Cu2+ [periplasm] | several | - | - | -
Copper (Cu+1) transport via diffusion (extracellular to periplasm) | Cu+ [extracellular space] <-> Cu+ [periplasm] | several | - | - | -
D-Alanine transport via diffusion (extracellular to periplasm) | D-Alanine [extracellular space] <-> D-Alanine [periplasm] | several | - | - | -
1,5-Diaminopentane transport via diffusion (extracellular to periplasm) | 1,5-Diaminopentane [extracellular space] <-> 1,5-Diaminopentane [periplasm] | several | - | - | -
D-arabinose transport via diffusion (extracellular to periplasm) | D Arabinose [extracellular space] <-> D Arabinose [periplasm] | several | - | NZ_NNSR01000069_1_94 | -
Ethanolamine transport via diffusion (extracellular) | Ethanolamine [extracellular space] <-> Ethanolamine [periplasm] | several | - | - | -
Ethanol transport via diffusion (extracellular to periplasm) | Ethanol [extracellular space] <-> Ethanol [periplasm] | several | - | - | -
Formaldehyde transport via diffusion (extracellular to periplasm) | Formaldehyde [extracellular space] <-> Formaldehyde [periplasm] | several | - | - | -
Iron (III) transport via diffusion (extracellular to periplasm) | Fe3+ [extracellular space] <-> Fe3+ [periplasm] | several | - | - | -
D-fructose transport via diffusion (extracellular to periplasm) | D-Fructose [extracellular space] <-> D-Fructose [periplasm] | several | - | - | -
D-fructuronate transport via diffusion (extracellular) | D-Fructuronate [extracellular space] <-> D-Fructuronate [periplasm] | several | - | - | -
Glycero-3-phosphoethanolamine transport via diffusion (extracellular to periplasm) | Sn-Glycero-3-phosphoethanolamine [extracellular space] <-> Sn-Glycero-3-phosphoethanolamine [periplasm] | several | - | - | -
Glycerophoglycerol transport via diffusion (extracellular to periplasm) | Glycerophosphoglycerol [extracellular space] <-> Glycerophosphoglycerol [periplasm] | several | - | - | -
Glycero-3-phospho-1-inositol transport via diffusion (extracellular to periplasm) | Sn-Glycero-3-phospho-1-inositol [extracellular space] <-> Sn-Glycero-3-phospho-1-inositol [periplasm] | several | - | - | -
Glycerophosphserine transport via diffusion (extracellular to periplasm) | Glycerophosphoserine [extracellular space] <-> Glycerophosphoserine [periplasm] | several | - | - | -
Gamma-butyrobetaine transport via diffusion (extracellular to periplasm) | Gamma-butyrobetaine [extracellular space] <-> Gamma-butyrobetaine [periplasm] | several | - | - | -
D-glucuronat transport via diffusion (extracellular to periplasm) | D-Glucuronate [extracellular space] <-> D-Glucuronate [periplasm] | several | - | - | -
L-glutamine transport via diffusion (extracellular to periplasm) | L-Glutamine [extracellular space] <-> L-Glutamine [periplasm] | several | - | - | -
L-glutamate transport via diffusion (extracellular to periplasm) | L-Glutamate [extracellular space] <-> L-Glutamate [periplasm] | several | - | - | -
Glycerol-2-phosphate transport via diffusion (extracellular to periplasm) | Glycerol 2-phosphate [extracellular space] <-> Glycerol 2-phosphate [periplasm] | several | - | - | -
D-glycerate transport via diffusion (extracellular to periplasm) | (R)-Glycerate [extracellular space] <-> (R)-Glycerate [periplasm] | several | - | - | -
Glycerol transport via diffusion (extracellular to periplasm) | Glycerol [extracellular space] <-> Glycerol [periplasm] | several | - | - | -
Glycine transport via diffusion (extracellular to periplasm) | Glycine [extracellular space] <-> Glycine [periplasm] | several | - | - | -
Glutathione transport via diffusion (extracellular to periplasm) | Reduced glutathione [extracellular space] <-> Reduced glutathione [periplasm] | several | - | - | -
H2O transport via diffusion (extracellular to periplasm) | H2O [extracellular space] <-> H2O [periplasm] | several | - | none (spontaneous) | -
H2s transport via diffusion (extracellular to periplasm) | Hydrogen sulfide [extracellular space] <-> Hydrogen sulfide [periplasm] | several | - | - | -
Mercury (Hg+2) transport via diffusion (extracellular to periplasm) | Hg2+ [extracellular space] <-> Hg2+ [periplasm] | several | - | - | -
L-histidine transport via diffusion (extracellular to periplasm) | L-Histidine [extracellular space] <-> L-Histidine [periplasm] | several | - | - | -
L-isoleucine transport via diffusion (extracellular to periplasm) | L-Isoleucine [extracellular space] <-> L-Isoleucine [periplasm] | several | - | - | -
Inositol transport via diffusion (extracellular to periplasm) | Myo-Inositol [extracellular space] <-> Myo-Inositol [periplasm] | several | - | - | -
Potassium transport via diffusion (extracellular to periplasm) | Potassium [extracellular space] <-> Potassium [periplasm] | several | - | - | -
Lactose transport via diffusion (extracellular to periplasm) | Lactose [extracellular space] <-> Lactose [periplasm] | several | - | - | -
L-leucine transport via diffusion (extracellular to periplasm) | L-Leucine [extracellular space] <-> L-Leucine [periplasm] | several | - | - | -
L-lysine transport via diffusion (extracellular to periplasm) | L-Lysine [extracellular space] <-> L-Lysine [periplasm] | several | - | - | -
Melibiose transport via diffusion (extracellular to periplasm) | Melibiose [extracellular space] <-> Melibiose [periplasm] | several | - | - | -
Magnesium (Mg+2) transport via diffusion (extracellular to periplasm) | Magnesium [extracellular space] <-> Magnesium [periplasm] | several | - | - | -
Molybdate transport via diffusion (extracellular to periplasm) | Molybdate [extracellular space] <-> Molybdate [periplasm] | several | - | - | -
Nitrious oxide transport via diffusion (extracellular to periplasm) | Nitrous oxide [extracellular space] <-> Nitrous oxide [periplasm] | several | - | - | -
Sodium transport via diffusion (extracellular to periplasm) | Sodium [extracellular space] <-> Sodium [periplasm] | several | - | - | -
Ammonia transport via diffusion (extracellular to periplasm) | Ammonium [extracellular space] <-> Ammonium [periplasm] | several | - | none (spontaneous) | -
Nickel transport via diffusion (extracellular to periplasm) | Nickel [extracellular space] <-> Nickel [periplasm] | several | - | - | -
Nitric oxide transport via diffusion (extracellular to periplasm) | Nitric oxide [extracellular space] <-> Nitric oxide [periplasm] | several | - | - | -
Octanoate transport via diffusion (extracellular to periplasm) | Octanoate (n-C8:0) [extracellular space] <-> Octanoate (n-C8:0) [periplasm] | several | - | - | -
Ornithine transport via diffusion (extracellular to periplasm) | Ornithine [extracellular space] <-> Ornithine [periplasm] | several | - | - | -
Propionate transport via diffusion | Propionate (n-C3:0) [extracellular space] <-> Propionate (n-C3:0) [periplasm] | several | - | - | -
L-proline transport via diffusion (extracellular to periplasm) | L-Proline [extracellular space] <-> L-Proline [periplasm] | several | - | - | -
Putrescine transport via diffusion (extracellular to periplasm) | Putrescine [extracellular space] <-> Putrescine [periplasm] | several | - | - | -
Pyridoxamine transport via diffusion (extracellular) | Pyridoxamine [extracellular space] <-> Pyridoxamine [periplasm] | several | - | - | -
Raffinose transport transport via diffusion extracellular to periplasm | Raffinose [extracellular space] <-> Raffinose [periplasm] | several | - | NZ_NNSR01000069_1_94 | -
Ribose transport via diffusion (extracellular to periplasm) | D-Ribose [extracellular space] <-> D-Ribose [periplasm] | several | - | - | -
L-serine transport via diffusion (extracellular to periplasm) | L-Serine [extracellular space] <-> L-Serine [periplasm] | several | - | - | -
Sulfite transport via diffusion (extracellular to periplasm) | Sulfite [extracellular space] <-> Sulfite [periplasm] | several | - | - | -
Sulfate transport via diffusion (extracellular to periplasm) | Sulfate [extracellular space] <-> Sulfate [periplasm] | several | - | - | -
Spermidine transport via diffusion (extracellular to periplasm) | Spermidine [extracellular space] <-> Spermidine [periplasm] | several | - | - | -
Sucrose transport transport via diffusion (extracellular to periplasm) | Sucrose [extracellular space] <-> Sucrose [periplasm] | several | - | - | -
Tetrathionate transport via diffusion extracellular to periplasm | Tetrathionate [extracellular space] <-> Tetrathionate [periplasm] | several | - | - | -
Thymidine transport via diffusion (extracellular to periplasm) | Thymidine [extracellular space] <-> Thymidine [periplasm] | several | - | - | -
L-threonine transport via diffusion (extracellular to periplasm) | L-Threonine [extracellular space] <-> L-Threonine [periplasm] | several | - | - | -
Trehalose transport via diffusion (extracellular to periplasm) | Trehalose [extracellular space] <-> Trehalose [periplasm] | several | - | - | -
Thiosulfate transport via diffusion (extracellular to periplasm) | Thiosulfate [extracellular space] <-> Thiosulfate [periplasm] | several | - | - | -